Pathway: Terpenoid backbone biosynthesis - Listeria monocytogenes EGD-e (serotype 1/2a)
KEGG pathway lmo00900
Organism: Listeria monocytogenes EGD-e (serotype 1/2a) (Prokaryotes > Bacteria > Bacilli > Listeria)
The steps and any description are KEGG's general ones. This genome's genes are matched to them by orthology.
Class: Metabolism > Metabolism of terpenoids and polyketides

Terpenoids, also known as isoprenoids, are a large class of natural products consisting of isoprene (C5) units. There are two biosynthetic pathways, the mevalonate pathway and the non-mevalonate pathway or the MEP/DOXP pathway, for the terpenoid building blocks: isopentenyl diphosphate (IPP) and dimethylallyl diphosphate (DMAPP). The action of prenyltransferases then generates higher-order building blocks: geranyl diphosphate (GPP), farsenyl diphosphate (FPP), and geranylgeranyl diphosphate (GGPP), which are the precursors of monoterpenoids (C10), sesquiterpenoids (C15), and diterpenoids (C20), respectively. Condensation of these building blocks gives rise to the precursors of sterols (C30) and carotenoids (C40). The MEP/DOXP pathway is absent in higher animals and fungi, but in green plants the MEP/DOXP and mevalonate pathways co-exist in separate cellular compartments. The MEP/DOXP pathway, operating in the plastids, is responsible for the formation of essential oil monoterpenes and linalyl acetate, some sesquiterpenes, diterpenes, and carotenoids and phytol. The mevalonate pathway, operating in the cytosol, gives rise to triterpenes, sterols, and most sesquiterpenes.

C5 isoprenoid biosynthesis, non-mevalonate pathway (module M00096, complete in this genome)
(1) D-Glyceraldehyde 3-phosphate + Pyruvate <=> 1-Deoxy-D-xylulose 5-phosphate. Pyruvate + D-Glyceraldehyde 3-phosphate <=> 1-Deoxy-D-xylulose 5-phosphate + CO2 (R05636, EC 2.2.1.7). Catalysed by 1-deoxy-D-xylulose-5-phosphate synthase: tktB (lmo1365).
(2) 1-Deoxy-D-xylulose 5-phosphate => 2-C-Methyl-D-erythritol 4-phosphate. 2-C-Methyl-D-erythritol 4-phosphate + NADP+ <=> 1-Deoxy-D-xylulose 5-phosphate + NADPH + H+ (R05688, EC 1.1.1.267). Catalysed by 1-deoxy-D-xylulose-5-phosphate reductoisomerase: lmo1317.
(3) 2-C-Methyl-D-erythritol 4-phosphate => 4-(Cytidine 5'-diphospho)-2-C-methyl-D-erythritol. 2-C-Methyl-D-erythritol 4-phosphate + CTP <=> 4-(Cytidine 5'-diphospho)-2-C-methyl-D-erythritol + Diphosphate (R05633, EC 2.7.7.60). Catalysed by 2-C-methyl-D-erythritol 4-phosphate cytidylyltransferase: ispD (lmo0235).
(4) 4-(Cytidine 5'-diphospho)-2-C-methyl-D-erythritol => 2-Phospho-4-(cytidine 5'-diphospho)-2-C-methyl-D-erythritol. 4-(Cytidine 5'-diphospho)-2-C-methyl-D-erythritol + ATP <=> 2-Phospho-4-(cytidine 5'-diphospho)-2-C-methyl-D-erythritol + ADP (R05634, EC 2.7.1.148). Catalysed by 4-diphosphocytidyl-2-C-methyl-D-erythritol kinase: ipk (lmo0190).
(5) 2-Phospho-4-(cytidine 5'-diphospho)-2-C-methyl-D-erythritol => 2-C-Methyl-D-erythritol 2,4-cyclodiphosphate. 2-Phospho-4-(cytidine 5'-diphospho)-2-C-methyl-D-erythritol <=> 2-C-Methyl-D-erythritol 2,4-cyclodiphosphate + CMP (R05637, EC 4.6.1.12). Catalysed by 2-C-methyl-D-erythritol 2,4-cyclodiphosphate synthase: ispF (lmo0236).
(6) 2-C-Methyl-D-erythritol 2,4-cyclodiphosphate => 1-Hydroxy-2-methyl-2-butenyl 4-diphosphate. 2-C-Methyl-D-erythritol 2,4-cyclodiphosphate + 2 Reduced ferredoxin <=> 1-Hydroxy-2-methyl-2-butenyl 4-diphosphate + H2O + 2 Oxidized ferredoxin (R08689, EC 1.17.7.1). Catalysed by (E)-4-hydroxy-3-methylbut-2-enyl-diphosphate synthase: ispG (lmo1441). Alternatively: 1-Hydroxy-2-methyl-2-butenyl 4-diphosphate + H2O + Oxidized flavodoxin <=> 2-C-Methyl-D-erythritol 2,4-cyclodiphosphate + Reduced flavodoxin (R10859, EC 1.17.7.3). Catalysed by (E)-4-hydroxy-3-methylbut-2-enyl-diphosphate synthase: ispG.
(7) 1-Hydroxy-2-methyl-2-butenyl 4-diphosphate => Isopentenyl diphosphate. 1-Hydroxy-2-methyl-2-butenyl 4-diphosphate + 2 Reduced ferredoxin + 2 H+ <=> Isopentenyl diphosphate + 2 Oxidized ferredoxin + H2O (R05884, EC 1.17.7.4). Catalysed by 4-hydroxy-3-methylbut-2-en-1-yl diphosphate reductase: ispH (lmo1451).
(8) Isopentenyl diphosphate <=> Dimethylallyl diphosphate (R01123, EC 5.3.3.2). Catalysed by isopentenyl-diphosphate Delta-isomerase: lmo1383.

C10-C20 isoprenoid biosynthesis, bacteria (module M00364, complete in this genome)
(1) Dimethylallyl diphosphate + Isopentenyl diphosphate => Geranyl diphosphate. Dimethylallyl diphosphate + Isopentenyl diphosphate <=> Diphosphate + Geranyl diphosphate (R01658, EC 2.5.1.1). Catalysed by geranylgeranyl diphosphate synthase, type II: lmo1363.
(2) Geranyl diphosphate + Isopentenyl diphosphate => trans,trans-Farnesyl diphosphate. Geranyl diphosphate + Isopentenyl diphosphate <=> Diphosphate + trans,trans-Farnesyl diphosphate (R02003, EC 2.5.1.10). Catalysed by geranylgeranyl diphosphate synthase, type II: lmo1363.
(3) trans,trans-Farnesyl diphosphate + Isopentenyl diphosphate => Geranylgeranyl diphosphate. trans,trans-Farnesyl diphosphate + Isopentenyl diphosphate <=> Diphosphate + Geranylgeranyl diphosphate (R02061, EC 2.5.1.29). Catalysed by geranylgeranyl diphosphate synthase, type II: lmo1363.

C5 isoprenoid biosynthesis, mevalonate pathway (module M00095, partly present)
(1) Acetyl-CoA <=> Acetoacetyl-CoA. 2 Acetyl-CoA <=> CoA + Acetoacetyl-CoA (R00238, EC 2.3.1.9). Catalysed by acetyl-CoA C-acetyltransferase: lmo1414.
(2) Acetoacetyl-CoA + Acetyl-CoA => (S)-3-Hydroxy-3-methylglutaryl-CoA. (S)-3-Hydroxy-3-methylglutaryl-CoA + CoA <=> Acetyl-CoA + H2O + Acetoacetyl-CoA (R01978, EC 2.3.3.10). Catalysed by hydroxymethylglutaryl-CoA synthase: lmo1415.
(3) (S)-3-Hydroxy-3-methylglutaryl-CoA => (R)-Mevalonate. Reaction R02082. No gene is listed for this step.
(4) (R)-Mevalonate => (R)-5-Phosphomevalonate. ATP + (R)-Mevalonate <=> ADP + (R)-5-Phosphomevalonate (R02245, EC 2.7.1.36). Catalysed by mevalonate kinase: lmo0010.
(5) (R)-5-Phosphomevalonate => (R)-5-Diphosphomevalonate. ATP + (R)-5-Phosphomevalonate <=> ADP + (R)-5-Diphosphomevalonate (R03245, EC 2.7.4.2). Catalysed by phosphomevalonate kinase: lmo0012.
(6) (R)-5-Diphosphomevalonate => Isopentenyl diphosphate. ATP + (R)-5-Diphosphomevalonate <=> ADP + Orthophosphate + Isopentenyl diphosphate + CO2 (R01121, EC 4.1.1.33). Catalysed by diphosphomevalonate decarboxylase: lmo0011.
(7) Isopentenyl diphosphate <=> Dimethylallyl diphosphate. Reaction R01123 (lmo1383), as in step 8 of module M00096.

Further reactions
* (S)-3-Hydroxy-3-methylglutaryl-CoA <=> (R)-Mevalonate. (R)-Mevalonate + CoA + 2 NAD+ <=> (S)-3-Hydroxy-3-methylglutaryl-CoA + 2 NADH + 2 H+ (R02081, EC 1.1.1.88). Catalysed by hydroxymethylglutaryl-CoA reductase: lmo0825.
* 1-Hydroxy-2-methyl-2-butenyl 4-diphosphate => Dimethylallyl diphosphate. Dimethylallyl diphosphate + 2 Oxidized ferredoxin + H2O <=> 1-Hydroxy-2-methyl-2-butenyl 4-diphosphate + 2 Reduced ferredoxin + 2 H+ (R08210, EC 1.17.7.4). Catalysed by 4-hydroxy-3-methylbut-2-en-1-yl diphosphate reductase: ispH.
* trans,trans-Farnesyl diphosphate => di-trans,poly-cis-Undecaprenyl diphosphate. trans,trans-Farnesyl diphosphate + 8 Isopentenyl diphosphate <=> di-trans,poly-cis-Undecaprenyl diphosphate + 8 Diphosphate (R06447, EC 2.5.1.31). Catalysed by undecaprenyl diphosphate synthase: lmo1315.
* trans,trans-Farnesyl diphosphate => all-trans-Heptaprenyl diphosphate. trans,trans-Farnesyl diphosphate + 4 Isopentenyl diphosphate <=> all-trans-Heptaprenyl diphosphate + 4 Diphosphate (R09247, EC 2.5.1.30). Catalysed by heptaprenyl diphosphate synthase component 1: lmo1932; heptaprenyl diphosphate synthase component 2: lmo1930.

Compounds on the reference map, across all species
Pyruvate; Acetyl-CoA; D-Glyceraldehyde 3-phosphate; Isopentenyl diphosphate; Dimethylallyl diphosphate; Acetoacetyl-CoA; Geranyl diphosphate; Geranylgeranyl diphosphate; (S)-3-Hydroxy-3-methylglutaryl-CoA; (R)-Mevalonate; trans,trans-Farnesyl diphosphate; (R)-5-Phosphomevalonate; (2E,6E)-Farnesol; (R)-5-Diphosphomevalonate; all-trans-Hexaprenyl diphosphate; cis-1,4-Polyisoprene; 2-trans,6-trans-Farnesal; all-trans-Nonaprenyl diphosphate; all-trans-Octaprenyl diphosphate; all-trans-Heptaprenyl diphosphate; Protein C-terminal S-farnesyl-L-cysteine; di-trans,poly-cis-Undecaprenyl diphosphate; Protein C-terminal S-farnesyl-L-cysteine methyl ester; Phytyl diphosphate; ditrans,polycis-Polyprenyl diphosphate; Polyprenol; 2-C-Methyl-D-erythritol 4-phosphate; 4-(Cytidine 5'-diphospho)-2-C-methyl-D-erythritol; 2-Phospho-4-(cytidine 5'-diphospho)-2-C-methyl-D-erythritol; 1-Deoxy-D-xylulose 5-phosphate; 2-C-Methyl-D-erythritol 2,4-cyclodiphosphate; 1-Hydroxy-2-methyl-2-butenyl 4-diphosphate; Isoprene; 2-cis,6-trans-Farnesyl diphosphate; all-trans-Decaprenyl diphosphate; trans,octacis-Decaprenyl diphosphate; Farnesylcysteine; 2-cis,6-cis-Farnesyl diphosphate; tritrans,heptacis-Undecaprenyl diphosphate; trans,polycis-Polyprenyl diphosphate; S-Farnesyl protein; trans,trans-Farnesyl phosphate; Isopentenyl phosphate; (R)-Mevalonate 3-phosphate; (R)-Mevalonate 3,5-bisphosphate; trans-Anhydromevalonate 5-phosphate

Modules complete in this genome
* C10-C20 isoprenoid biosynthesis, bacteria (M00364)
* C5 isoprenoid biosynthesis, non-mevalonate pathway (M00096)

Related pathways
* Glycolysis / Gluconeogenesis; Ubiquinone and other terpenoid-quinone biosynthesis; Cysteine and methionine metabolism; Carotenoid biosynthesis
